Glycolysis/gluconeogenesis in Escherichia coli TW09098
Subsystem of AGORA2 Escherichia coli TW09098, a genome-scale metabolic model of Escherichia coli TW09098, version 2.01. It holds 33 reactions and 42 genes.

reaction | equation | compartment | EC | gene rule | PMID
6-phospho-beta-glucosidase | H2O + Salicin 6-phosphate => 2-(Hydroxymethyl)phenol + D-Glucose 6-phosphate | cytosol | 3.2.1.86 | ECTW09098_RS07910 | -
alpha-D-Glucose 6-phosphate ketol-isomerase | D-Glucose 6-phosphate <=> beta-D-glucose 6-phosphate | cytosol | 5.3.1.9 | ECTW09098_RS02085 | -
beta-D-Glucose 6-phosphate ketol-isomerase | beta-D-glucose 6-phosphate <=> D-Fructose 6-phosphate | cytosol | 5.3.1.9 | ECTW09098_RS02085 | -
Phosphofructokinase | ATP + D-Fructose 6-phosphate => ADP + D-Fructose 1,6-bisphosphate + H+ | cytosol | 2.7.1.11 | 1005519.3.2338_23.peg or 1005519.3.4851_22.peg | -
Fructose-Bisphosphate Aldolase | D-Fructose 1,6-bisphosphate <=> Dihydroxyacetone phosphate + Glyceraldehyde 3-phosphate | cytosol | 4.1.2.13 | 1005519.3.2810_4.peg or 1005519.3.3755_5.peg or 1005519.3.4328_5.peg | -
Triose-Phosphate Isomerase | Dihydroxyacetone phosphate <=> Glyceraldehyde 3-phosphate | cytosol | 5.3.1.1 | 1005519.3.4854_45.peg | -
Glyceraldehyde-3-Phosphate Dehydrogenase | Glyceraldehyde 3-phosphate + NAD+ + phosphate <=> 3-Phospho-D-glyceroyl phosphate + H+ + NADH | cytosol | 1.2.1.12, 1.2.1.59 | ECTW09098_RS14070 or ECTW09098_RS16015 | -
Acylphosphatase | 3-Phospho-D-glyceroyl phosphate + H2O => 3-Phospho-D-glycerate + H+ + phosphate | cytosol | 3.6.1.7 | ECTW09098_RS19835 | -
Phosphoglycerate Kinase | 3-Phospho-D-glycerate + ATP <=> 3-Phospho-D-glyceroyl phosphate + ADP | cytosol | 2.7.2.3 | 1005519.3.3756_30.peg | -
Phosphoglycerate Mutase | D-Glycerate 2-phosphate <=> 3-Phospho-D-glycerate | cytosol | 5.4.2.1, 5.4.2.11, 5.4.2.12 | 1005519.3.150_33.peg or 1005519.3.4478_34.peg or 1005519.3.952_33.peg | -
Fructose-Bisphosphatase | D-Fructose 1,6-bisphosphate + H2O => D-Fructose 6-phosphate + phosphate | cytosol | 3.1.3.11 | 1005519.3.3765_10.peg or 1005519.3.4860_10.peg or 1005519.3.5195_8.peg | -
Glucose-6-Phosphate Isomerase | D-Glucose 6-phosphate <=> D-Fructose 6-phosphate | cytosol | 5.3.1.9 | 1005519.3.4963_27.peg | -
phosphoglucomutase | beta D-Glucose 1-phosphate <=> beta-D-glucose 6-phosphate | cytosol | 5.4.2.2 | ECTW09098_RS16275 | -
Phosphoglucomutase | D-Glucose 1-phosphate <=> D-Glucose 6-phosphate | cytosol | 5.4.2.2, 5.4.2.5, 5.4.2.8 | ECTW09098_RS21465 | -
Salicin 6 phosphate glucohydrolase | H2O + Salicin 6-phosphate => 2-(Hydroxymethyl)phenol + beta-D-glucose 6-phosphate | cytosol | 3.2.1.86 | ECTW09098_RS08860 or ECTW09098_RS07910 | -
Arbutin 6-phosphate glucohydrolase | Arbutin 6-phosphate + H2O => D-Glucose 6-phosphate + Hydroquinone | cytosol | 3.2.1.86 | ECTW09098_RS07910 | -
Arbutin 6-phosphate glucohydrolase | Arbutin 6-phosphate + H2O => beta-D-glucose 6-phosphate + Hydroquinone | cytosol | 3.2.1.86 | ECTW09098_RS08860 or ECTW09098_RS07910 | -
Acetyl Coenzyme A Synthetase | Acetate + ATP + CoA => Acetyl-CoA + AMP + Diphosphate | cytosol | 6.2.1.1 | ECTW09098_RS01805 | -
pyruvate dehydrogenase (dihydrolipoamide) reversible | S-Acetyldihydrolipoamide + CoA <=> Acetyl-CoA + dihydrolipoamide | cytosol | 2.3.1.12 | ECTW09098_RS24375 | -
pyruvate dehydrogenase (dihydrolipoamide dehydrogenase) | dihydrolipoamide + NAD+ => H+ + lipoamide + NADH | cytosol | 1.8.1.4 | ECTW09098_RS24370 or ECTW09098_RS24370 or ECTW09098_RS23295 | -
alcohol dehydrogenase (ethanol) | Ethanol + NAD+ <=> Acetaldehyde + H+ + NADH | cytosol | 1.1.1.1, 1.1.1.71 | ECTW09098_RS04505 or ECTW09098_RS17160 or ECTW09098_RS23155 or ECTW09098_RS00855 or ECTW09098_RS15740 | -
6-phospho-beta-glucosidase | 6-Phospho-beta-D-glucosyl-(1,4)-D-glucose + H2O => D-Glucose 6-phosphate + D-glucose | cytosol | 3.2.1.86 | ECTW09098_RS07910 | -
aldose 1-epimerase (glucose), reversible | beta D-glucose <=> D-glucose | cytosol | 5.1.3.3 | ECTW09098_RS21120 | -
Hexokinase (D-Glucose:ATP) | ATP + D-glucose => ADP + D-Glucose 6-phosphate + H+ | cytosol | 2.7.1.1, 2.7.1.2 | ECTW09098_RS10270 | -
Enolase | D-Glycerate 2-phosphate <=> H2O + Phosphoenolpyruvate | cytosol | 4.2.1.11 | 1005519.3.3588_3.peg | -
Pyruvate Kinase | ADP + H+ + Phosphoenolpyruvate => ATP + Pyruvate | cytosol | 2.7.1.40 | 1005519.3.2289_36.peg or 1005519.3.2478_36.peg | -
L-Lactate Dehydrogenase | L-lactate + NAD+ <=> H+ + NADH + Pyruvate | cytosol | 1.1.1.27 | ECTW09098_RS04430 | -
phosphoenolpyruvate synthase | ATP + H2O + Pyruvate => AMP + 2 H+ + Phosphoenolpyruvate + phosphate | cytosol | 2.7.9.2 | ECTW09098_RS14440 | -
fructose-1-phosphate kinase | ATP + D-Fructose 1-phosphate => ADP + D-Fructose 1,6-bisphosphate + H+ | cytosol | 2.7.1.56 | unknown gene and ECTW09098_RS11605 | -
Glucose-1-phosphatase, irreversible | D-Glucose 1-phosphate + H2O => D-glucose + phosphate | cytosol | - | ECTW09098_RS19320 | -
glucose-1-phosphate adenylyltransferase | ATP + D-Glucose 1-phosphate + H+ => ADP alpha-D-glucoside(2-) + Diphosphate | cytosol | 2.7.7.27 | ECTW09098_RS05465 and unknown gene | -
ATPD-glucose 6-phosphotransferase | ATP + beta D-glucose => ADP + beta-D-glucose 6-phosphate + H+ | cytosol | 2.7.1.1 | ECTW09098_RS10270 | -
Phosphofructokinase | ATP + D-Tagatose 6-phosphate => ADP + H+ + D-Tagatose 1,6-biphosphate | cytosol | 2.7.1.11 | (ECTW09098_RS11605 and unknown gene) or ECTW09098_RS02640 | -